Ascorbate and aldarate metabolism in Xanthomonas oryzae pv. oryzae (strain PXO99A)
Subsystem of Path2Models BMID000000140806, a genome-scale metabolic model of Xanthomonas oryzae pv. oryzae (strain PXO99A). It holds 6 reactions and 6 genes.
The model assigns no subsystems; reactions are grouped by the KEGG pathway of their KEGG reaction, so a group may be only a fragment of its pathway. Arrows are two-way because the pipeline did not curate directions.

1. 2,5-dioxopentanoate:NADP+ 5-oxidoreductase (MNXR5727_i), EC 1.2.1.-, 1.2.1.26, 1.2.1.3
   H2O + NADP(+) + 2,5-dioxopentanoate <=> 2 H(+) + 2-oxoglutarate + NADPH  (intracellular)
   Genes: PXO_00811 or PXO_04627

2. R07671 (MNXR60472_i), EC 2.7.1.69
   ascorbate + Protein N(pi)-phospho-L-histidine <=> Protein histidine + L-ascorbate-6-phosphate  (intracellular)
   Genes: PXO_02221

3. L-Gulono-1,4-lactone lactonohydrolase (MNXR5652_i), EC 3.1.1.17, 3.1.1.25
   H2O + L-gulono-1,4-lactone <=> H(+) + L-gulonate  (intracellular)
   Genes: PXO_03689

4. UDP-glucose:NAD+ 6-oxidoreductase (MNXR24865_i), EC 1.1.1.22
   H2O + UDP-D-glucose(2-) + 2 NAD(+) <=> 3 H(+) + 2 NADH(2-) + UDP-alpha-D-glucuronate(3-)  (intracellular)
   Genes: PXO_01224

5. L-galactose:NAD+ 1-oxidoreductase (MNXR26808_i), EC 1.1.1.122, 1.1.1.316
   H(+) + NADH(2-) + L-galactono-1,4-lactone <=> L-galactopyranose + NAD(+)  (intracellular)
   Genes: PXO_03262

6. D-Glucuronolactone:NAD+ oxidoreductase (MNXR31570_i), EC 1.2.1.3
   3 H(+) + NADH(2-) + D-glucarate <=> D-glucurono-6,3-lactone + 2 H2O + NAD(+)  (intracellular)
   Genes: PXO_00811 or PXO_04627